Sulfur metabolism in Bacillus amyloliquefaciens Y2
Subsystem of AGORA2 Bacillus amyloliquefaciens Y2, a genome-scale metabolic model of Bacillus amyloliquefaciens Y2, version 2.01. It holds 4 reactions and 8 genes.

1. sulfite reductase (NADPH2), EC 1.8.2.2
   3 H2O + Hydrogen sulfide + 3 NADP+ ⇌ 5 H+ + 3 NADPH + Sulfite  (cytosol)
   Genes: MUS_RS17030 and MUS_RS17025

2. FMN-dependent monooxygenase taurine
   Reduced FMN + O2 + Taurine → Aminoacetaldehyde + FMN + H2O + H+ + Sulfite  (cytosol)
   Genes: MUS_RS04495

3. AMP,sulfite:thioredoxin-disulfide oxidoreductase(adenosine-5-phosphosulfate-forming), EC 1.8.4.10
   H2O + Phosphoadenosine phosphosulfate + Reduced thioredoxin → AMP + 2 H+ + phosphate + Sulfite + Oxidized thioredoxin  (cytosol)
   Genes: MUS_RS07990 and MUS_RS07990

4. Thioredoxin Reductase (NADPH), EC 1.6.4.5, 1.8.1.9
   H+ + NADPH + Oxidized thioredoxin → NADP+ + Reduced thioredoxin  (cytosol)
   Genes: MUS_RS01685 or MUS_RS16300 or MUS_RS11955 or MUS_RS17700